D-Glutamine and D-glutamate metabolism in Limosilactobacillus reuteri
Subsystem of Lactobacillus reuteri strain CSF8 (Tjmoutinho/Lactobacillus), a genome-scale metabolic model of Limosilactobacillus reuteri. It holds 3 reactions and 3 genes.
The model file names no subsystems; reactions are grouped by the subsystem or pathway that their identifiers have in BiGG, VMH, KEGG or MetaCyc, so a group may be only a fragment of its pathway.

1. glutamate racemase, EC 5.1.1.3
   L-Glutamate <-> D-Glutamate  (cytosol)
   Genes: 1598_._289_._peg_._66 or 1598_._289_._peg_._652

2. UDP-N-acetylmuramoyl-L-alanine:D-glutamate ligase(ADP-forming), EC 6.3.2.9
   ATP + D-Glutamate + UDP-N-acetylmuramoyl-L-alanine -> ADP + Phosphate + H+ + UDP-N-acetylmuramoyl-L-alanyl-D-glutamate  (cytosol)
   Genes: 1598_._289_._peg_._673

3. UDP-N-acetylmuramate:L-alanine ligase (ADP-forming), EC 6.3.2.8
   ATP + L-Alanine + UDP-MurNAc -> ADP + Phosphate + H+ + UDP-N-acetylmuramoyl-L-alanine  (cytosol)

Genes: 1598_._289_._peg_._673, 1598_._289_._peg_._66, 1598_._289_._peg_._652